Gordonibacter pamelaeae 7-10-1-bT, DSM 19378 (opencobra/cobratoolbox): Aminosugar metabolism
Organism: Gordonibacter pamelaeae
10 reactions and 10 genes.

1. N-Acetylglucosamine 2-Epimerase (ACGAM2E), EC 5.1.3.8
   N-acetyl-D-glucosamine <-> N-acetyl-D-mannosamine  (cytosol)
   Genes: 657308.3.peg.1691

2. UDP-N-acetyl-D-glucosamine 2-epimerase (Hydrolysis) (UAG2EMA), EC 3.2.1.183, 5.1.3.14, 5.1.3.7
   H2O + UDP-N-acetyl-alpha-D-glucosamine(2-) <-> N-acetyl-D-mannosamine + H+ + UDP  (cytosol)
   Genes: 657308.3.peg.1622 or 657308.3.peg.442

3. UDP-N-Acetylglucosamine Diphosphorylase (UAGDP), EC 2.7.7.23
   N-Acetyl-D-glucosamine 1-phosphate + H+ + UTP -> Diphosphate + UDP-N-acetyl-alpha-D-glucosamine(2-)  (cytosol)
   Genes: 657308.3.peg.1219

4. UDP-N-acetylglucosamine 2-epimerase (UAG2E), EC 5.1.3.14
   UDP-N-acetyl-alpha-D-glucosamine(2-) <-> UDP-N-acetyl-D-mannosamine  (cytosol)
   Genes: 657308.3.peg.1622 or 657308.3.peg.442

5. beta-1,4-N-acetylmannosaminyltransferase (UACMAMAT)
   UDP-N-acetyl-D-mannosamine + Undecaprenyl diphospho N-acetyl-glucosamine <-> N-Acetyl-beta-D-mannosaminyl-1,4-N-acetyl-D- glucosaminyldiphosphoundecaprenol + H+ + UDP  (cytosol)
   Genes: 657308.3.peg.444

6. UDP-N-Acetylglucosamine 4-Epimerase (UAG4E), EC 5.1.3.2, 5.1.3.7
   UDP-N-acetyl-alpha-D-glucosamine(2-) <-> UDP-N-acetyl-D-galactosamine(2-)  (cytosol)
   Genes: 657308.3.peg.940

7. UDP-N-acetylglucosamine 1-carboxyvinyltransferase (EC 2.5.1.7) (UAGCVT_r)
   Phosphoenolpyruvate + UDP-N-acetyl-alpha-D-glucosamine(2-) <-> phosphate + UDP-N-acetyl-3-O-(1-carboxyvinyl)-D-glucosamine  (cytosol)
   Genes: 657308.3.peg.2619

8. UDPgalactopyranose mutase (UDPGALM), EC 5.4.99.9
   UDP-D-galactose(2-) -> UDP-D-galacto-1,4-furanose  (cytosol)
   Genes: 657308.3.peg.56

9. Glucosamine-6-Phosphate Deaminase (G6PDA), EC 3.5.99.6
   D-Glucosamine 6-phosphate + H2O -> D-Fructose 6-phosphate + Ammonium  (cytosol)
   Genes: 657308.3.peg.1694

10. Glutamine-Fructose-6-Phosphate Transaminase (GF6PTA), EC 2.6.1.16
   D-Fructose 6-phosphate + L-glutamine -> D-Glucosamine 6-phosphate + L-glutamate(1-)  (cytosol)
   Genes: 657308.3.peg.1984